SRR9220299.asm1 (Gibbons-Lab/2021_microbiome_course_data): Polyprenyl Metabolism
Organism: an organism or community that the file does not name
8 reactions and 3 genes.
The model file names no subsystems; reactions are grouped by the subsystem or pathway that their identifiers have in BiGG, VMH, KEGG or MetaCyc, so a group may be only a fragment of its pathway.

reaction | equation | compartment | EC | gene rule | PMID
HMEDS | 2-C-methyl-D-erythritol 2,4-cyclodiphosphate + 2 Reduced ferredoxin => 2 Oxidized ferredoxin + H2O + Hmbpp c | cytosol | - | k141_248_32 | -
HMEDR | 2 H+ + Hmbpp c + NADH => H2O + Isopentenyl diphosphate + NAD+ | cytosol | - | k141_205_79 | -
DCPDPS | Farnesyl diphosphate + 7 Isopentenyl diphosphate => (E,E,E,E,E,E,E,Z,Z) Decaprenyl diphosphate + 7 Diphosphate | cytosol | - | - | -
UDPDPS2 | (E,E,E,E,E,E,E,Z,Z) Decaprenyl diphosphate + Isopentenyl diphosphate + H+ => Diphosphate + Undecaprenyl diphosphate | cytosol | - | k141_248_29 | -
DPPS: Decaprenyl synthase | Farnesyl diphosphate + 7 Isopentenyl diphosphate => All trans Decaprenyl diphosphate + 7 Diphosphate | cytosol | 2.5.1.91 | k141_248_29 | -
UDPDPS: Undecaprenyl-diphosphate synthase | All trans Decaprenyl diphosphate + Isopentenyl diphosphate + H+ => Diphosphate + Undecaprenyl diphosphate | cytosol | - | k141_248_29 | -
IPDPUDCT | Geranylgeranyl diphosphate + 7 Isopentenyl diphosphate + H+ => 7 Diphosphate + Undecaprenyl diphosphate | cytosol | - | k141_248_29 | -
MECDPDH: 2C-methyl-D-erythritol 2,4 cyclodiphosphate dehydratase | 2-C-methyl-D-erythritol 2,4-cyclodiphosphate + H+ => 1-hydroxy-2-methyl-2-(E)-butenyl 4-diphosphate + H2O | cytosol | - | k141_248_32 | -

Genes: k141_248_29, k141_205_79, k141_248_32